A KEGG organism pathway
Organism: Pseudomonas cucumis (Prokaryotes > Bacteria > other Gammaproteobacteria > Pseudomonas)
Projected from a reference pathway through KEGG orthologs, so not all of it need apply to this organism.
Only part of this genome's gene assignments is listed here. (part 1 of 3)

Reaction sequence 1:
Step 1: Pyruvate <=> (S)-2-Acetolactate. (S)-2-Acetolactate + CO2 <=> 2 Pyruvate (R00226, EC 2.2.1.6). Catalysed by acetolactate synthase I/II/III large subunit: PSH97_21935, PSH97_23600; acetolactate synthase I/III small subunit: ilvN (PSH97_23595).
Step 2: (S)-2-Acetolactate <=> 3-Hydroxy-3-methyl-2-oxobutanoic acid (R05071, EC 1.1.1.86). Catalysed by ketol-acid reductoisomerase: ilvC (PSH97_23590).
Step 3: 3-Hydroxy-3-methyl-2-oxobutanoic acid <=> (R)-2,3-Dihydroxy-3-methylbutanoate. (R)-2,3-Dihydroxy-3-methylbutanoate + NADP+ <=> 3-Hydroxy-3-methyl-2-oxobutanoic acid + NADPH + H+ (R04440, EC 1.1.1.86). Catalysed by ketol-acid reductoisomerase: ilvC.
- Alternative to steps 2-3: (S)-2-Acetolactate => (R)-2,3-Dihydroxy-3-methylbutanoate. (R)-2,3-Dihydroxy-3-methylbutanoate + NADP+ <=> (S)-2-Acetolactate + NADPH + H+ (R04439, EC 1.1.1.86). Catalysed by ketol-acid reductoisomerase: ilvC.
Step 4: (R)-2,3-Dihydroxy-3-methylbutanoate <=> 3-Methyl-2-oxobutanoic acid. (R)-2,3-Dihydroxy-3-methylbutanoate <=> 3-Methyl-2-oxobutanoic acid + H2O (R04441, EC 4.2.1.9). Catalysed by dihydroxy-acid dehydratase: ilvD (PSH97_26525).
Step 5: 3-Methyl-2-oxobutanoic acid <=> L-Valine. L-Valine + 2-Oxoglutarate <=> 3-Methyl-2-oxobutanoic acid + L-Glutamate (R01214, EC 2.6.1.42). Catalysed by branched-chain amino acid aminotransferase: PSH97_12235.
Step 6: New starting compound: 2-Oxobutanoate <=> (S)-2-Aceto-2-hydroxybutanoate. Pyruvate + 2-Oxobutanoate <=> (S)-2-Aceto-2-hydroxybutanoate + CO2 (R08648, EC 2.2.1.6). Catalysed by acetolactate synthase I/II/III large subunit: PSH97_21935, PSH97_23600; acetolactate synthase I/III small subunit: ilvN.
Step 7: (S)-2-Aceto-2-hydroxybutanoate <=> (R)-3-Hydroxy-3-methyl-2-oxopentanoate (R05069, EC 1.1.1.86). Catalysed by ketol-acid reductoisomerase: ilvC.
Step 8: (R)-3-Hydroxy-3-methyl-2-oxopentanoate <=> (R)-2,3-Dihydroxy-3-methylpentanoate. (R)-2,3-Dihydroxy-3-methylpentanoate + NADP+ <=> (R)-3-Hydroxy-3-methyl-2-oxopentanoate + NADPH + H+ (R05068, EC 1.1.1.86). Catalysed by ketol-acid reductoisomerase: ilvC.
Step 9: (R)-2,3-Dihydroxy-3-methylpentanoate <=> (S)-3-Methyl-2-oxopentanoic acid. (R)-2,3-Dihydroxy-3-methylpentanoate <=> (S)-3-Methyl-2-oxopentanoic acid + H2O (R05070, EC 4.2.1.9). Catalysed by dihydroxy-acid dehydratase: ilvD.
Step 10: (S)-3-Methyl-2-oxopentanoic acid <=> L-Isoleucine. L-Isoleucine + 2-Oxoglutarate <=> (S)-3-Methyl-2-oxopentanoic acid + L-Glutamate (R02199, EC 2.6.1.42). Catalysed by branched-chain amino acid aminotransferase: PSH97_12235.

Reaction sequence 2:
Step 1: 5-Phospho-alpha-D-ribose 1-diphosphate <=> 1-(5-Phospho-D-ribosyl)-ATP. 1-(5-Phospho-D-ribosyl)-ATP + Diphosphate <=> ATP + 5-Phospho-alpha-D-ribose 1-diphosphate (R01071, EC 2.4.2.17). Catalysed by ATP phosphoribosyltransferase: hisG (PSH97_04230).
Step 2: 1-(5-Phospho-D-ribosyl)-ATP <=> Phosphoribosyl-AMP. 1-(5-Phospho-D-ribosyl)-ATP + H2O <=> Phosphoribosyl-AMP + Diphosphate (R04035, EC 3.6.1.31). Catalysed by phosphoribosyl-ATP pyrophosphohydrolase: PSH97_01785.
Step 3: Phosphoribosyl-AMP <=> 5-(5-Phospho-D-ribosylaminoformimino)-1-(5-phosphoribosyl)-imidazole-4-carboxamide. Phosphoribosyl-AMP + H2O <=> 5-(5-Phospho-D-ribosylaminoformimino)-1-(5-phosphoribosyl)-imidazole-4-carboxamide (R04037, EC 3.5.4.19). Catalysed by phosphoribosyl-AMP cyclohydrolase: hisI (PSH97_01790).
Step 4: 5-(5-Phospho-D-ribosylaminoformimino)-1-(5-phosphoribosyl)-imidazole-4-carboxamide <=> N-(5'-Phospho-D-1'-ribulosylformimino)-5-amino-1-(5''-phospho-D-ribosyl)-4-imidazolecarboxamide (R04640, EC 5.3.1.16). Catalysed by phosphoribosylformimino-5-aminoimidazole carboxamide ribotide isomerase: hisA (PSH97_01515).
Step 5: N-(5'-Phospho-D-1'-ribulosylformimino)-5-amino-1-(5''-phospho-D-ribosyl)-4-imidazolecarboxamide <=> D-erythro-1-(Imidazol-4-yl)glycerol 3-phosphate. N-(5'-Phospho-D-1'-ribulosylformimino)-5-amino-1-(5''-phospho-D-ribosyl)-4-imidazolecarboxamide + L-Glutamine <=> D-erythro-1-(Imidazol-4-yl)glycerol 3-phosphate + 1-(5'-Phosphoribosyl)-5-amino-4-imidazolecarboxamide + L-Glutamate (R04558, EC 4.3.2.10). Catalysed by imidazole glycerol-phosphate synthase subunit HisF: hisF (PSH97_01520); imidazole glycerol-phosphate synthase subunit HisH: hisH (PSH97_01505).
Step 6: D-erythro-1-(Imidazol-4-yl)glycerol 3-phosphate <=> 3-(Imidazol-4-yl)-2-oxopropyl phosphate. D-erythro-1-(Imidazol-4-yl)glycerol 3-phosphate <=> 3-(Imidazol-4-yl)-2-oxopropyl phosphate + H2O (R03457, EC 4.2.1.19). Catalysed by imidazoleglycerol-phosphate dehydratase: hisB (PSH97_01500).
Step 7: 3-(Imidazol-4-yl)-2-oxopropyl phosphate <=> L-Histidinol phosphate. L-Histidinol phosphate + 2-Oxoglutarate <=> 3-(Imidazol-4-yl)-2-oxopropyl phosphate + L-Glutamate (R03243, EC 2.6.1.9). Catalysed by histidinol-phosphate aminotransferase: hisC (PSH97_04240), hisC (PSH97_20220).
Step 8: L-Histidinol phosphate <=> L-Histidinol. L-Histidinol phosphate + H2O <=> L-Histidinol + Orthophosphate (R03013, EC 3.1.3.15). Catalysed by histidinol-phosphatase: PSH97_08685, PSH97_26630.
Step 9: L-Histidinol <=> L-Histidinal. L-Histidinol + NAD+ <=> L-Histidinal + NADH + H+ (R03012, EC 1.1.1.23). Catalysed by histidinol dehydrogenase: hisD (PSH97_04235).
Step 10: L-Histidinal <=> L-Histidine. L-Histidinal + H2O + NAD+ <=> L-Histidine + NADH + H+ (R01163, EC 1.1.1.23). Catalysed by histidinol dehydrogenase: hisD.

Reaction sequence 3:
Step 1: L-Glutamate <=> L-Glutamyl-tRNA(Glu). tRNA(Glu) + L-Glutamate + ATP <=> L-Glutamyl-tRNA(Glu) + Diphosphate + AMP (R05578, EC 6.1.1.17). Catalysed by glutamyl-tRNA synthetase: gltX (PSH97_09865).
Step 2: L-Glutamyl-tRNA(Glu) <=> (S)-4-Amino-5-oxopentanoate. L-Glutamyl-tRNA(Glu) + NADPH + H+ <=> (S)-4-Amino-5-oxopentanoate + tRNA(Glu) + NADP+ (R04109, EC 1.2.1.70). Catalysed by glutamyl-tRNA reductase: hemA (PSH97_23400).
Step 3: (S)-4-Amino-5-oxopentanoate <=> 5-Aminolevulinate. 5-Aminolevulinate <=> (S)-4-Amino-5-oxopentanoate (R02272, EC 5.4.3.8). Catalysed by glutamate-1-semialdehyde 2,1-aminomutase: hemL (PSH97_24405).
Step 4: 5-Aminolevulinate <=> Porphobilinogen. 2 5-Aminolevulinate <=> Porphobilinogen + 2 H2O (R00036, EC 4.2.1.24). Catalysed by porphobilinogen synthase: hemB (PSH97_19065), hemB (PSH97_27025).
Step 5: Porphobilinogen <=> Hydroxymethylbilane. 4 Porphobilinogen + H2O <=> Hydroxymethylbilane + 4 Ammonia (R00084, EC 2.5.1.61). Catalysed by hydroxymethylbilane synthase: hemC (PSH97_27130).
Step 6: Hydroxymethylbilane <=> Uroporphyrinogen III. Hydroxymethylbilane <=> Uroporphyrinogen III + H2O (R03165, EC 4.2.1.75). Catalysed by uroporphyrinogen-III synthase: PSH97_27125.
Step 7: Uroporphyrinogen III <=> Coproporphyrinogen III. Uroporphyrinogen III <=> Coproporphyrinogen III + 4 CO2 (R03197, EC 4.1.1.37). Catalysed by uroporphyrinogen decarboxylase: hemE (PSH97_01945).
Step 8: Coproporphyrinogen III <=> Protoporphyrinogen IX. Coproporphyrinogen III + Oxygen <=> Protoporphyrinogen IX + 2 CO2 + 2 H2O (R03220, EC 1.3.3.3). Catalysed by coproporphyrinogen III oxidase: hemF (PSH97_00125). Alternatively: Coproporphyrinogen III + 2 S-Adenosyl-L-methionine <=> Protoporphyrinogen IX + 2 CO2 + 2 L-Methionine + 2 5'-Deoxyadenosine (R06895, EC 1.3.98.3). Catalysed by oxygen-independent coproporphyrinogen III oxidase: hemN (PSH97_09400), hemN (PSH97_16985), PSH97_16990.
Step 9: Protoporphyrinogen IX => Protoporphyrin. Protoporphyrinogen IX + 3 Acceptor <=> Protoporphyrin + 3 Reduced acceptor (R12605, EC 1.3.99.-). Catalysed by protoporphyrinogen IX oxidase: hemJ (PSH97_25285).
Step 10: Protoporphyrin <=> Heme. Protoporphyrin + Fe2+ <=> Heme + 2 H+ (R00310, EC 4.98.1.1). Catalysed by protoporphyrin/coproporphyrin ferrochelatase: hemH (PSH97_23335).

Reaction sequence 4:
Step 1: GTP <=> 2,5-Diamino-6-(5-phospho-D-ribosylamino)pyrimidin-4(3H)-one. GTP + 4 H2O <=> Formate + 2,5-Diamino-6-(5-phospho-D-ribosylamino)pyrimidin-4(3H)-one + 2 Orthophosphate (R00425, EC 3.5.4.25). Catalysed by GTP cyclohydrolase II: ribA (PSH97_24765); 3,4-dihydroxy 2-butanone 4-phosphate synthase / GTP cyclohydrolase II: ribBA (PSH97_24795).
Step 2: 2,5-Diamino-6-(5-phospho-D-ribosylamino)pyrimidin-4(3H)-one <=> 5-Amino-6-(5'-phosphoribosylamino)uracil. 2,5-Diamino-6-(5-phospho-D-ribosylamino)pyrimidin-4(3H)-one + H2O <=> 5-Amino-6-(5'-phosphoribosylamino)uracil + Ammonia (R03459, EC 3.5.4.26). Catalysed by diaminohydroxyphosphoribosylaminopyrimidine deaminase / 5-amino-6-(5-phosphoribosylamino)uracil reductase: ribD (PSH97_24805).
Step 3: 5-Amino-6-(5'-phosphoribosylamino)uracil <=> 5-Amino-6-(5'-phospho-D-ribitylamino)uracil. 5-Amino-6-(5'-phospho-D-ribitylamino)uracil + NADP+ <=> 5-Amino-6-(5'-phosphoribosylamino)uracil + NADPH + H+ (R03458, EC 1.1.1.193). Catalysed by diaminohydroxyphosphoribosylaminopyrimidine deaminase / 5-amino-6-(5-phosphoribosylamino)uracil reductase: ribD.
Step 4: 5-Amino-6-(5'-phospho-D-ribitylamino)uracil <=> 5-Amino-6-(1-D-ribitylamino)uracil. 5-Amino-6-(5'-phospho-D-ribitylamino)uracil + H2O <=> 5-Amino-6-(1-D-ribitylamino)uracil + Orthophosphate (R07280, EC 3.1.3.104). Catalysed by FMN hydrolase / 5-amino-6-(5-phospho-D-ribitylamino)uracil phosphatase: PSH97_27205.
Step 5: New starting compound: D-Ribulose 5-phosphate <=> L-3,4-Dihydroxybutan-2-one 4-phosphate. D-Ribulose 5-phosphate <=> L-3,4-Dihydroxybutan-2-one 4-phosphate + Formate (R07281, EC 4.1.99.12). Catalysed by 3,4-dihydroxy 2-butanone 4-phosphate synthase / GTP cyclohydrolase II: ribBA.
Step 6: 5-Amino-6-(1-D-ribitylamino)uracil + L-3,4-Dihydroxybutan-2-one 4-phosphate <=> 6,7-Dimethyl-8-(D-ribityl)lumazine. 5-Amino-6-(1-D-ribitylamino)uracil + L-3,4-Dihydroxybutan-2-one 4-phosphate <=> 6,7-Dimethyl-8-(D-ribityl)lumazine + 2 H2O + Orthophosphate (R04457, EC 2.5.1.78). Catalysed by 6,7-dimethyl-8-ribityllumazine synthase: PSH97_07170, ribE (PSH97_24790).
Step 7: 6,7-Dimethyl-8-(D-ribityl)lumazine <=> Riboflavin. 2 6,7-Dimethyl-8-(D-ribityl)lumazine <=> Riboflavin + 5-Amino-6-(1-D-ribitylamino)uracil (R00066, EC 2.5.1.9). Catalysed by riboflavin synthase: PSH97_24800.
Step 8: Riboflavin <=> FMN. ATP + Riboflavin <=> ADP + FMN (R00549, EC 2.7.1.26). Catalysed by riboflavin kinase / FMN adenylyltransferase: ribF (PSH97_23995).
Step 9: FMN <=> FAD. ATP + FMN <=> Diphosphate + FAD (R00161, EC 2.7.7.2). Catalysed by riboflavin kinase / FMN adenylyltransferase: ribF.

Reaction sequence 5:
Step 1: Chorismate <=> 4-Hydroxybenzoate. 4-Hydroxybenzoate + Pyruvate <=> Chorismate (R01302, EC 4.1.3.40). Catalysed by chorismate lyase: PSH97_27860.
Step 2: 4-Hydroxybenzoate + all-trans-Polyprenyl diphosphate <=> 4-Hydroxy-3-polyprenylbenzoate. all-trans-Polyprenyl diphosphate + 4-Hydroxybenzoate <=> 4-Hydroxy-3-polyprenylbenzoate + Diphosphate (R05000, EC 2.5.1.39). Catalysed by 4-hydroxybenzoate polyprenyltransferase: ubiA (PSH97_27865).
Step 3: 4-Hydroxy-3-polyprenylbenzoate <=> 2-Polyprenylphenol. 2-Polyprenylphenol + CO2 <=> 4-Hydroxy-3-polyprenylbenzoate (R04985, EC 4.1.1.98). Catalysed by 4-hydroxy-3-polyprenylbenzoate decarboxylase: ubiD (PSH97_26975); flavin prenyltransferase: ubiX (PSH97_24590).
Step 4: 2-Polyprenylphenol <=> 2-Polyprenyl-6-hydroxyphenol. 2-Polyprenylphenol + NADPH + H+ + Oxygen <=> 2-Polyprenyl-6-hydroxyphenol + NADP+ + H2O (R08768, EC 1.14.13.240). Catalysed by 2-polyprenylphenol 6-hydroxylase: PSH97_26880.
Step 5: 2-Polyprenyl-6-hydroxyphenol <=> 2-Polyprenyl-6-methoxyphenol. 2-Polyprenyl-6-hydroxyphenol + S-Adenosyl-L-methionine <=> 2-Polyprenyl-6-methoxyphenol + S-Adenosyl-L-homocysteine (R08769, EC 2.1.1.222). Catalysed by 2-polyprenyl-6-hydroxyphenyl methylase / 3-demethylubiquinone-9 3-methyltransferase: ubiG (PSH97_20250).
Step 6: 2-Polyprenyl-6-methoxyphenol <=> 2-Methoxy-6-all-trans-polyprenyl-1,4-benzoquinol. 2-Polyprenyl-6-methoxyphenol + Oxygen <=> 2-Methoxy-6-all-trans-polyprenyl-1,4-benzoquinol + H2O (R12658, EC 1.14.13.-). Catalysed by 2-octaprenyl-6-methoxyphenol hydroxylase: ubiH (PSH97_26890).
Step 7: 2-Methoxy-6-all-trans-polyprenyl-1,4-benzoquinol <=> 5-Methoxy-2-methyl-3-(all-trans-polyprenyl)benzene-1,4-diol. S-Adenosyl-L-methionine + 2-Methoxy-6-all-trans-polyprenyl-1,4-benzoquinol <=> S-Adenosyl-L-homocysteine + 5-Methoxy-2-methyl-3-(all-trans-polyprenyl)benzene-1,4-diol (R09737, EC 2.1.1.201). Catalysed by demethylmenaquinone methyltransferase / 2-methoxy-6-polyprenyl-1,4-benzoquinol methylase: ubiE (PSH97_01805).
Step 8: 5-Methoxy-2-methyl-3-(all-trans-polyprenyl)benzene-1,4-diol <=> 3-Demethylubiquinol. 5-Methoxy-2-methyl-3-(all-trans-polyprenyl)benzene-1,4-diol + Reduced acceptor + Oxygen <=> 3-Demethylubiquinol + Acceptor + H2O (R12067, EC 1.14.99.60). Catalysed by 3-demethoxyubiquinol 3-hydroxylase: coq7 (PSH97_25310).
Step 9: 3-Demethylubiquinol <=> Ubiquinol. S-Adenosyl-L-methionine + 3-Demethylubiquinol <=> S-Adenosyl-L-homocysteine + Ubiquinol (R12657, EC 2.1.1.64). Catalysed by 2-polyprenyl-6-hydroxyphenyl methylase / 3-demethylubiquinone-9 3-methyltransferase: ubiG.

Reaction sequence 6:
Step 1: L-Glutamyl-tRNA(Glu) <=> (S)-4-Amino-5-oxopentanoate. Reaction R04109 (hemA), as in step 2 of reaction sequence 3.
Step 2: (S)-4-Amino-5-oxopentanoate <=> 5-Aminolevulinate. Reaction R02272 (hemL), as in step 3 of reaction sequence 3.
Step 3: 5-Aminolevulinate <=> Porphobilinogen. Reaction R00036 (hemB), as in step 4 of reaction sequence 3.
Step 4: Porphobilinogen <=> Hydroxymethylbilane. Reaction R00084 (hemC), as in step 5 of reaction sequence 3.
Step 5: Hydroxymethylbilane <=> Uroporphyrinogen III. Reaction R03165 (PSH97_27125), as in step 6 of reaction sequence 3.
Step 6: Uroporphyrinogen III <=> Precorrin 2. 2 S-Adenosyl-L-methionine + Uroporphyrinogen III <=> 2 S-Adenosyl-L-homocysteine + Precorrin 2 (R03194, EC 2.1.1.107). Catalysed by uroporphyrin-III C-methyltransferase / precorrin-2 dehydrogenase / sirohydrochlorin ferrochelatase: cysG (PSH97_18275); uroporphyrin-III C-methyltransferase: cobA (PSH97_09220), cobA (PSH97_16940); uroporphyrin-III C-methyltransferase: PSH97_27120.
Step 7: Precorrin 2 <=> Sirohydrochlorin. Precorrin 2 + NAD+ <=> Sirohydrochlorin + NADH + H+ (R03947, EC 1.3.1.76). Catalysed by uroporphyrin-III C-methyltransferase / precorrin-2 dehydrogenase / sirohydrochlorin ferrochelatase: cysG.
Step 8: Sirohydrochlorin <=> Siroheme. Siroheme + 2 H+ <=> Fe2+ + Sirohydrochlorin (R02864, EC 4.99.1.4). Catalysed by uroporphyrin-III C-methyltransferase / precorrin-2 dehydrogenase / sirohydrochlorin ferrochelatase: cysG.

Reaction sequence 7:
Step 1: Phosphoenolpyruvate + D-Erythrose 4-phosphate <=> 2-Dehydro-3-deoxy-D-arabino-heptonate 7-phosphate. Phosphoenolpyruvate + D-Erythrose 4-phosphate + H2O <=> 2-Dehydro-3-deoxy-D-arabino-heptonate 7-phosphate + Orthophosphate (R01826, EC 2.5.1.54). Catalysed by 3-deoxy-7-phosphoheptulonate synthase: PSH97_16210, PSH97_19845, PSH97_19940.
Step 2: 2-Dehydro-3-deoxy-D-arabino-heptonate 7-phosphate <=> 3-Dehydroquinate. 2-Dehydro-3-deoxy-D-arabino-heptonate 7-phosphate <=> 3-Dehydroquinate + Orthophosphate (R03083, EC 4.2.3.4). Catalysed by 3-dehydroquinate synthase: aroB (PSH97_01925), PSH97_15475.
Step 3: 3-Dehydroquinate <=> 3-Dehydroshikimate. 3-Dehydroquinate <=> 3-Dehydroshikimate + H2O (R03084, EC 4.2.1.10). Catalysed by 3-dehydroquinate dehydratase II: aroQ (PSH97_02975), aroQ (PSH97_24235).
Step 4: 3-Dehydroshikimate <=> Shikimate. Shikimate + NADP+ <=> 3-Dehydroshikimate + NADPH + H+ (R02413, EC 1.1.1.25). Catalysed by shikimate dehydrogenase: aroE (PSH97_00130), PSH97_18890.
Step 5: Shikimate <=> Shikimate 3-phosphate. ATP + Shikimate <=> ADP + Shikimate 3-phosphate (R02412, EC 2.7.1.71). Catalysed by shikimate kinase: aroK (PSH97_01920).
Step 6: Shikimate 3-phosphate <=> 5-O-(1-Carboxyvinyl)-3-phosphoshikimate. Phosphoenolpyruvate + Shikimate 3-phosphate <=> Orthophosphate + 5-O-(1-Carboxyvinyl)-3-phosphoshikimate (R03460, EC 2.5.1.19). Catalysed by cyclohexadieny/prephenate dehydrogenase / 3-phosphoshikimate 1-carboxyvinyltransferase: PSH97_20215.
Step 7: 5-O-(1-Carboxyvinyl)-3-phosphoshikimate <=> Chorismate. 5-O-(1-Carboxyvinyl)-3-phosphoshikimate <=> Chorismate + Orthophosphate (R01714, EC 4.2.3.5). Catalysed by chorismate synthase: aroC (PSH97_08930).

Reaction sequence 8:
Step 1: Chorismate <=> Anthranilate. Chorismate + Ammonia <=> Anthranilate + Pyruvate + H2O (R00985, EC 4.1.3.27). Catalysed by anthranilate synthase component I: trpE (PSH97_25355); anthranilate synthase component II: PSH97_25345. Alternatively: Chorismate + L-Glutamine <=> Anthranilate + Pyruvate + L-Glutamate (R00986, EC 4.1.3.27). Catalysed by anthranilate synthase component I: trpE; anthranilate synthase component II: PSH97_25345.
Step 2: Anthranilate <=> N-(5-Phospho-D-ribosyl)anthranilate. N-(5-Phospho-D-ribosyl)anthranilate + Diphosphate <=> Anthranilate + 5-Phospho-alpha-D-ribose 1-diphosphate (R01073, EC 2.4.2.18). Catalysed by anthranilate phosphoribosyltransferase: trpD (PSH97_25340).
Step 3: N-(5-Phospho-D-ribosyl)anthranilate <=> 1-(2-Carboxyphenylamino)-1-deoxy-D-ribulose 5-phosphate (R03509, EC 5.3.1.24). Catalysed by phosphoribosylanthranilate isomerase: PSH97_09980.
Step 4: 1-(2-Carboxyphenylamino)-1-deoxy-D-ribulose 5-phosphate <=> Indoleglycerol phosphate. 1-(2-Carboxyphenylamino)-1-deoxy-D-ribulose 5-phosphate <=> Indoleglycerol phosphate + CO2 + H2O (R03508, EC 4.1.1.48). Catalysed by indole-3-glycerol phosphate synthase: trpC (PSH97_25335).
Step 5: Indoleglycerol phosphate <=> L-Tryptophan. L-Serine + Indoleglycerol phosphate <=> L-Tryptophan + D-Glyceraldehyde 3-phosphate + H2O (R02722, EC 4.2.1.20). Catalysed by tryptophan synthase alpha chain: trpA (PSH97_00515); tryptophan synthase beta chain: trpB (PSH97_00510).

Reaction sequence 9:
Step 1: L-Aspartate <=> 4-Phospho-L-aspartate. ATP + L-Aspartate <=> ADP + 4-Phospho-L-aspartate (R00480, EC 2.7.2.4). Catalysed by aspartate kinase: PSH97_07190.
Step 2: 4-Phospho-L-aspartate <=> L-Aspartate 4-semialdehyde. L-Aspartate 4-semialdehyde + Orthophosphate + NADP+ <=> 4-Phospho-L-aspartate + NADPH + H+ (R02291, EC 1.2.1.11). Catalysed by aspartate-semialdehyde dehydrogenase: asd (PSH97_09960).
Step 3: L-Aspartate 4-semialdehyde <=> L-Homoserine. L-Homoserine + NAD+ <=> L-Aspartate 4-semialdehyde + NADH + H+ (R01773, EC 1.1.1.3). Catalysed by homoserine dehydrogenase: PSH97_04970. Alternatively: L-Homoserine + NADP+ <=> L-Aspartate 4-semialdehyde + NADPH + H+ (R01775, EC 1.1.1.3). Catalysed by homoserine dehydrogenase: PSH97_04970.
Step 4: L-Homoserine <=> O-Phospho-L-homoserine. ATP + L-Homoserine <=> ADP + O-Phospho-L-homoserine (R01771, EC 2.7.1.39). Catalysed by phosphoserine / homoserine phosphotransferase: thrH (PSH97_09120); homoserine kinase type II: PSH97_00310.
Step 5: O-Phospho-L-homoserine <=> L-Threonine. O-Phospho-L-homoserine + H2O <=> L-Threonine + Orthophosphate (R01466, EC 4.2.3.1). Catalysed by threonine synthase: thrC (PSH97_04975).

Reaction sequence 10:
Step 1: L-Valine <=> 3-Methyl-2-oxobutanoic acid. Reaction R01214 (PSH97_12235), as in step 5 of reaction sequence 1.
Step 2: 3-Methyl-2-oxobutanoic acid <=> 2-Dehydropantoate. 5,10-Methylenetetrahydrofolate + 3-Methyl-2-oxobutanoic acid + H2O <=> Tetrahydrofolate + 2-Dehydropantoate (R01226, EC 2.1.2.11). Catalysed by 3-methyl-2-oxobutanoate hydroxymethyltransferase: panB (PSH97_23710).
Step 3: 2-Dehydropantoate <=> (R)-Pantoate. (R)-Pantoate + NADP+ <=> 2-Dehydropantoate + NADPH + H+ (R02472, EC 1.1.1.169). Catalysed by 2-dehydropantoate 2-reductase: PSH97_19925, PSH97_21565.
Step 4: New starting compound: L-Aspartate <=> beta-Alanine. L-Aspartate <=> beta-Alanine + CO2 (R00489, EC 4.1.1.11). Catalysed by aspartate 1-decarboxylase: PSH97_23720.
Step 5: (R)-Pantoate + beta-Alanine <=> Pantothenate. ATP + (R)-Pantoate + beta-Alanine <=> AMP + Diphosphate + Pantothenate (R02473, EC 6.3.2.1). Catalysed by pantoate--beta-alanine ligase: panC (PSH97_23715).

Reaction sequence 11:
Step 1: 3-Methyl-2-oxobutanoic acid + Acetyl-CoA <=> alpha-Isopropylmalate. alpha-Isopropylmalate + CoA <=> Acetyl-CoA + 3-Methyl-2-oxobutanoic acid + H2O (R01213, EC 2.3.3.13). Catalysed by 2-isopropylmalate synthase: leuA (PSH97_22565).
Step 2: alpha-Isopropylmalate <=> (2R,3S)-3-Isopropylmalate. alpha-Isopropylmalate <=> 2-Isopropylmaleate + H2O (R03968, EC 4.2.1.33). Catalysed by 3-isopropylmalate/(R)-2-methylmalate dehydratase large subunit: leuC (PSH97_09940); 3-isopropylmalate/(R)-2-methylmalate dehydratase small subunit: leuD (PSH97_09945). Then: (2R,3S)-3-Isopropylmalate <=> 2-Isopropylmaleate + H2O (R04001, EC 4.2.1.33). Catalysed by 3-isopropylmalate/(R)-2-methylmalate dehydratase large subunit: leuC; 3-isopropylmalate/(R)-2-methylmalate dehydratase small subunit: leuD.
Step 3: (2R,3S)-3-Isopropylmalate => 4-Methyl-2-oxopentanoate. (2R,3S)-3-Isopropylmalate + NAD+ <=> (2S)-2-Isopropyl-3-oxosuccinate + NADH + H+ (R04426, EC 1.1.1.85). Catalysed by 3-isopropylmalate dehydrogenase: leuB (PSH97_09955). Then: 4-Methyl-2-oxopentanoate + CO2 <=> (2S)-2-Isopropyl-3-oxosuccinate (R01652). Non-enzymatic.

Reaction sequence 12:
Step 1: D-Glucose 1-phosphate <=> dTDP-glucose. dTTP + D-Glucose 1-phosphate <=> Diphosphate + dTDP-glucose (R02328, EC 2.7.7.24). Catalysed by glucose-1-phosphate thymidylyltransferase: rfbA (PSH97_10790), rfbA (PSH97_20175).
Step 2: dTDP-glucose <=> dTDP-4-oxo-6-deoxy-D-glucose. dTDP-glucose <=> dTDP-4-oxo-6-deoxy-D-glucose + H2O (R06513, EC 4.2.1.46). Catalysed by dTDP-glucose 4,6-dehydratase: rfbB (PSH97_10785), rfbB (PSH97_20185).
Step 3: dTDP-4-oxo-6-deoxy-D-glucose <=> dTDP-4-dehydro-beta-L-rhamnose (R06514, EC 5.1.3.13). Catalysed by dTDP-4-dehydrorhamnose 3,5-epimerase: rfbC (PSH97_01305), PSH97_07820, rfbC (PSH97_10795).
Step 4: dTDP-4-dehydro-beta-L-rhamnose <=> dTDP-L-rhamnose. dTDP-L-rhamnose + NADP+ <=> dTDP-4-dehydro-beta-L-rhamnose + NADPH + H+ (R02777, EC 1.1.1.133). Catalysed by dTDP-4-dehydrorhamnose reductase: rfbD (PSH97_20180), PSH97_24865.

Reaction sequence 13:
Step 1: Chorismate <=> Prephenate (R01715, EC 5.4.99.5). Catalysed by chorismate mutase: PSH97_01600; chorismate mutase / prephenate dehydratase: pheA (PSH97_20225).
Step 2: Prephenate <=> Phenylpyruvate. Prephenate <=> Phenylpyruvate + H2O + CO2 (R01373, EC 4.2.1.51, 4.2.1.91). Catalysed by cyclohexadienyl dehydratase: PSH97_09755; chorismate mutase / prephenate dehydratase: pheA.
Step 3: Phenylpyruvate <=> L-Phenylalanine. L-Phenylalanine + 2-Oxoglutarate <=> Phenylpyruvate + L-Glutamate (R00694, EC 2.6.1.1, 2.6.1.57, 2.6.1.9). Catalysed by aspartate aminotransferase: PSH97_07750; histidinol-phosphate aminotransferase: hisC; aromatic-amino-acid transaminase: PSH97_09855.

Reaction sequence 14:
Step 1: Chorismate <=> Prephenate. Reaction R01715 (PSH97_01600, pheA), as in step 1 of reaction sequence 13.
Step 2: Prephenate <=> L-Arogenate. Oxaloacetate + L-Arogenate <=> L-Aspartate + Prephenate (R01731, EC 2.6.1.57). Catalysed by aromatic-amino-acid transaminase: PSH97_09855.
Step 3: L-Arogenate <=> L-Tyrosine. L-Arogenate + NAD+ <=> L-Tyrosine + CO2 + NADH + H+ (R00732, EC 1.3.1.43). Catalysed by cyclohexadieny/prephenate dehydrogenase / 3-phosphoshikimate 1-carboxyvinyltransferase: PSH97_20215.

Reaction sequence 15:
Step 1: L-Serine <=> O-Acetyl-L-serine. L-Serine + Acetyl-CoA <=> O-Acetyl-L-serine + CoA (R00586, EC 2.3.1.30). Catalysed by serine O-acetyltransferase: PSH97_01085, cysE (PSH97_22665).
Step 2: O-Acetyl-L-serine + Hydrogen sulfide <=> L-Cysteine. O-Acetyl-L-serine + Hydrogen sulfide <=> L-Cysteine + Acetate (R00897, EC 2.5.1.47). Catalysed by cysteine synthase: PSH97_05985, cysK (PSH97_06815).

Reaction sequence 16 (genes listed for only part of it):
Step 1: D-Glyceraldehyde 3-phosphate + Pyruvate <=> 1-Deoxy-D-xylulose 5-phosphate. Pyruvate + D-Glyceraldehyde 3-phosphate <=> 1-Deoxy-D-xylulose 5-phosphate + CO2 (R05636, EC 2.2.1.7). Catalysed by 1-deoxy-D-xylulose-5-phosphate synthase: dxs (PSH97_24745).
Step 2: 1-Deoxy-D-xylulose 5-phosphate <=> 2-C-Methyl-D-erythritol 4-phosphate. 2-C-Methyl-D-erythritol 4-phosphate + NADP+ <=> 1-Deoxy-D-xylulose 5-phosphate + NADPH + H+ (R05688, EC 1.1.1.267). Catalysed by 1-deoxy-D-xylulose-5-phosphate reductoisomerase: ispC (PSH97_05330).
Step 3: 2-C-Methyl-D-erythritol 4-phosphate <=> 4-(Cytidine 5'-diphospho)-2-C-methyl-D-erythritol. 2-C-Methyl-D-erythritol 4-phosphate + CTP <=> 4-(Cytidine 5'-diphospho)-2-C-methyl-D-erythritol + Diphosphate (R05633, EC 2.7.7.60). Catalysed by 2-C-methyl-D-erythritol 4-phosphate cytidylyltransferase: ispD (PSH97_05410).
Step 4: 4-(Cytidine 5'-diphospho)-2-C-methyl-D-erythritol <=> 2-Phospho-4-(cytidine 5'-diphospho)-2-C-methyl-D-erythritol. 4-(Cytidine 5'-diphospho)-2-C-methyl-D-erythritol + ATP <=> 2-Phospho-4-(cytidine 5'-diphospho)-2-C-methyl-D-erythritol + ADP (R05634, EC 2.7.1.148). Catalysed by 4-diphosphocytidyl-2-C-methyl-D-erythritol kinase: ispE (PSH97_23415).
Step 5: 2-Phospho-4-(cytidine 5'-diphospho)-2-C-methyl-D-erythritol <=> 2-C-Methyl-D-erythritol 2,4-cyclodiphosphate. 2-Phospho-4-(cytidine 5'-diphospho)-2-C-methyl-D-erythritol <=> 2-C-Methyl-D-erythritol 2,4-cyclodiphosphate + CMP (R05637, EC 4.6.1.12). Catalysed by 2-C-methyl-D-erythritol 2,4-cyclodiphosphate synthase: ispF (PSH97_05430).
Step 6: 2-C-Methyl-D-erythritol 2,4-cyclodiphosphate <=> 1-Hydroxy-2-methyl-2-butenyl 4-diphosphate. 2-C-Methyl-D-erythritol 2,4-cyclodiphosphate + 2 Reduced ferredoxin <=> 1-Hydroxy-2-methyl-2-butenyl 4-diphosphate + H2O + 2 Oxidized ferredoxin (R08689, EC 1.17.7.1). Catalysed by (E)-4-hydroxy-3-methylbut-2-enyl-diphosphate synthase: ispG (PSH97_22600). Alternatively: 1-Hydroxy-2-methyl-2-butenyl 4-diphosphate + H2O + Oxidized flavodoxin <=> 2-C-Methyl-D-erythritol 2,4-cyclodiphosphate + Reduced flavodoxin (R10859, EC 1.17.7.3). Catalysed by (E)-4-hydroxy-3-methylbut-2-enyl-diphosphate synthase: ispG.
Step 7: 1-Hydroxy-2-methyl-2-butenyl 4-diphosphate <=> Isopentenyl diphosphate. 1-Hydroxy-2-methyl-2-butenyl 4-diphosphate + 2 Reduced ferredoxin + 2 H+ <=> Isopentenyl diphosphate + 2 Oxidized ferredoxin + H2O (R05884, EC 1.17.7.4). Catalysed by 4-hydroxy-3-methylbut-2-en-1-yl diphosphate reductase: ispH (PSH97_23975).
Step 8: Isopentenyl diphosphate <=> Dimethylallyl diphosphate. Reaction R01123.

Reaction sequence 17:
Step 1: Chorismate <=> 4-Hydroxybenzoate. Reaction R01302 (PSH97_27860), as in step 1 of reaction sequence 5.
Step 2: 4-Hydroxybenzoate + all-trans-Polyprenyl diphosphate <=> 4-Hydroxy-3-polyprenylbenzoate. Reaction R05000 (ubiA), as in step 2 of reaction sequence 5.
Step 3: 4-Hydroxy-3-polyprenylbenzoate <=> 2-Polyprenylphenol. Reaction R04985 (ubiD, ubiX), as in step 3 of reaction sequence 5.
Step 4: 2-Polyprenylphenol <=> 2-Polyprenyl-6-hydroxyphenol. 2-Polyprenylphenol + Prephenate + Acceptor <=> 2-Polyprenyl-6-hydroxyphenol + Phenylpyruvate + CO2 + Reduced acceptor (R13439, EC 1.97.1.15). Catalysed by 2-(all-trans-polyprenyl)phenol 6-hydroxylase (prephenate) UbiU: PSH97_16815; 2-(all-trans-polyprenyl)phenol 6-hydroxylase (prephenate) UbiV: PSH97_16810.
Step 5: 2-Polyprenyl-6-hydroxyphenol <=> 2-Polyprenyl-6-methoxyphenol. Reaction R08769 (ubiG), as in step 5 of reaction sequence 5.
Step 6: 2-Polyprenyl-6-methoxyphenol <=> 2-Methoxy-6-all-trans-polyprenyl-1,4-benzoquinol. 2-Polyprenyl-6-methoxyphenol + Prephenate + Acceptor <=> 2-Methoxy-6-all-trans-polyprenyl-1,4-benzoquinol + Phenylpyruvate + CO2 + Reduced acceptor (R13440, EC 1.97.1.15). Catalysed by 2-(all-trans-polyprenyl)phenol 6-hydroxylase (prephenate) UbiU: PSH97_16815; 2-(all-trans-polyprenyl)phenol 6-hydroxylase (prephenate) UbiV: PSH97_16810.
Step 7: 2-Methoxy-6-all-trans-polyprenyl-1,4-benzoquinol <=> 5-Methoxy-2-methyl-3-(all-trans-polyprenyl)benzene-1,4-diol. Reaction R09737 (ubiE), as in step 7 of reaction sequence 5.
Step 8: 5-Methoxy-2-methyl-3-(all-trans-polyprenyl)benzene-1,4-diol <=> 3-Demethylubiquinol. 5-Methoxy-2-methyl-3-(all-trans-polyprenyl)benzene-1,4-diol + Prephenate + Acceptor <=> 3-Demethylubiquinol + Phenylpyruvate + CO2 + Reduced acceptor (R13441, EC 1.97.1.15). Catalysed by 2-(all-trans-polyprenyl)phenol 6-hydroxylase (prephenate) UbiU: PSH97_16815; 2-(all-trans-polyprenyl)phenol 6-hydroxylase (prephenate) UbiV: PSH97_16810.
Step 9: 3-Demethylubiquinol <=> Ubiquinol. Reaction R12657 (ubiG), as in step 9 of reaction sequence 5.

Reaction sequence 18:
Step 1: L-Aspartate <=> 4-Phospho-L-aspartate. Reaction R00480 (PSH97_07190), as in step 1 of reaction sequence 9.
Step 2: 4-Phospho-L-aspartate <=> L-Aspartate 4-semialdehyde. Reaction R02291 (asd), as in step 2 of reaction sequence 9.

The pathway described above: Biosynthesis of secondary metabolites - Pseudomonas cucumis
KEGG pathway pcuc01110
Class: Pathway map
